GCA_006742065.1 (dienerlab/2026_strain_course): 2,4,6-trichlorophenol degradation
Organism: an organism or community that the file does not name
3 reactions and 1 gene.

1. 3-oxoadipate:NAD+ oxidoreductase (rxn02141_c0), EC 1.3.1.32
   H+ + NADH + Maleylacetate -> NAD + 3-Oxoadipate  (cytosol)
   Genes: AP019716_1_2358

2. 3-oxoadipate:NADP+ oxidoreductase (rxn02142_c0), EC 1.3.1.32
   H+ + NADPH + Maleylacetate -> NADP + 3-Oxoadipate  (cytosol)
   Genes: AP019716_1_2358

3. maleylacetate reductase (rxn16086_c0), EC 1.3.1.32
   H+ + NADH + 5-Methylmaleylacetate -> NAD + 2-Methyl-3-oxoadipate  (cytosol)
   Genes: AP019716_1_2358